reduced_model_S34 (LewisLabUCSD/iCHO3K): INOSITOL PHOSPHATE METABOLISM
Organism: an organism or community that the file does not name
45 reactions and 95 genes.

- h2o + 1-phosphatidyl-1d-myo-inositol 5-phosphate(3-) → phosphate + 1-phosphatidyl-1d-myo-inositol(1-) in the Golgi apparatus. Phosphatidylinositol-3, 4, 5-Trisphosphate 3-Phosphatase, encoded by LOC100753123 or Pten.
- udp-n-acetyl-d-glucosamine + 1-phosphatidyl-1d-myo-inositol(1-) → H+ + udp c9h11n2o12p2 + 6-(n-acetyl-alpha-d-glucosaminyl)-1-phosphatidyl-1d-myo-inositol(1-) in the endoplasmic reticulum. Phosphatidylinositol N-Acetylglucosaminyltransferase, encoded by Pigq or Pigh or Pigc or Pyurf or Piga or LOC100769454 or Pigy.
- h2o + 6-(n-acetyl-alpha-d-glucosaminyl)-1-phosphatidyl-1d-myo-inositol(1-) → acetate + 6-(alpha-d-glucosaminyl)-1-phosphatidyl-1d-myo-inositol in the endoplasmic reticulum. N-Acetylglucosaminylphosphatidylinositol Deacetylase, encoded by Pigl.
- palmitoyl-coa (n-c16:0coa) + 6-(alpha-d-glucosaminyl)-1-phosphatidyl-1d-myo-inositol → CoA + glucosaminyl-acylphosphatidylinositol in the endoplasmic reticulum. HMR_7187, encoded by Pigw.
- d-glucose 6-phosphate → 1d-myo-inositol 1-phosphate(2-) in the cytosol. Myo-Inositol-1-Phosphate Synthase (EC 5.5.1.4), encoded by Isyna1.
- h2o + 1d-myo-inositol 1-phosphate(2-) → phosphate + myo-inositol in the cytosol. myo-inositol 1-phosphatase (EC 3.1.3.25), encoded by Impa1 or Impa2 or Mtmr1 or Mtmr2.
- d-glucose 6-phosphate → 1d-myo-inositol 3-phosphate(2-) in the cytosol. 1D-Myo-Inositol-3-Phosphate Lyase (Isomerizing) (EC 5.5.1.4), encoded by Isyna1.
- h2o + 1d-myo-inositol 3-phosphate(2-) → phosphate + myo-inositol in the cytosol. myo-inositol 3-phosphatase (EC 3.1.3.25), encoded by Impa1 or Impa2.
- h2o + 1-phosphatidyl-1d-myo-inositol 3-phosphate(3-) → phosphate + 1-phosphatidyl-1d-myo-inositol(1-) in the nucleus. phosphatidylinositol-3-phosphate 3-phosphatase, nuclear, encoded by Pten.
- atp c10h12n5o13p3 + 1-phosphatidyl-1d-myo-inositol(1-) → H+ + adp c10h12n5o10p2 + 1-phosphatidyl-1d-myo-inositol 5-phosphate(3-) in the nucleus. phosphatidylinositol 5-kinase, nuclear, encoded by Pip5k1a or Pip5k1c or LOC100750926.
- h2o + 1-phosphatidyl-1d-myo-inositol 3,5-bisphosphate(5-) → phosphate + 1-phosphatidyl-1d-myo-inositol 3-phosphate(3-) in the cytosol. HMR 6545, encoded by Mtmr7 or Phpt1 or Mtmr1 or Mtmr2 or Tns2 or Nt5dc3 or Fig4 or Plppr5 or Nt5c or Sgpp1 or Ctdspl2 or Ptprq or Mtmr6 or Dusp11 or Ptpdc1 or Plpp7 or Sgpp2 or Mtmr14 or Inppl1 or Pmpca or Inpp5f or Nt5m or Plpp6 or Sacm1l or LOC100758361.
- atp c10h12n5o13p3 + 1-phosphatidyl-1d-myo-inositol 3-phosphate(3-) → H+ + adp c10h12n5o10p2 + 1-phosphatidyl-1d-myo-inositol 3,4-bisphosphate(5-) in the cytosol. phosphatidylinositol 3-phosphate 4-kinase, encoded by LOC100750926 or Pip5k1a or Pip5k1c or Pip4k2b or Pip4k2a.
- h2o + 1-phosphatidyl-1d-myo-inositol 3,4-bisphosphate(5-) → phosphate + 1-phosphatidyl-1d-myo-inositol 4-phosphate(3-) in the cytosol. Phosphatidylinositol-3, 4, 5-Trisphosphate 3-Phosphatase (EC 3.1.3.64, 3.1.3.67), encoded by Pten or LOC100753123.
- h2o + 1-phosphatidyl-1d-myo-inositol 4-phosphate(3-) → H+ + Diacylglycerol + 1d-myo-inositol 1,4-bisphosphate in the cytosol. phosphatidylinositol 4-phosphate phospholipase C, encoded by Plcz1 or Plcd3 or Plcxd2 or Plcd1 or Plce1 or Plcg2 or Plcb4 or Plcb1 or Plcb3 or Plcg1 or Plcl1 or Plcb2 or Plch2 or Plch1 or Plcd4.
- h2o + 1d-myo-inositol 1,4-bisphosphate → phosphate + 1d-myo-inositol 4-phosphate(2-) in the cytosol. inositol-1,4-bisphosphate 1-phosphatase (EC 3.1.3.57), encoded by LOC100755639 or Inpp1.
- h2o + 1d-myo-inositol 4-phosphate(2-) → phosphate + myo-inositol in the cytosol. myo-inositol 4-phosphatase (EC 3.1.3.25), encoded by Impa1 or Impa2.
- h2o + 1-phosphatidyl-1d-myo-inositol 3,4,5-trisphosphate(7-) → phosphate + 1-phosphatidyl-1d-myo-inositol 3,5-bisphosphate(5-) in the cytosol. Phosphatidylinositol-3, 4, 5-Trisphosphate 3-Phosphatase, encoded by LOC100753123 or Pten.
- h2o + 1d myo inositol 1 3 4 5 tetrakisphosphate c6h8o18p4 → phosphate + 1d myo inositol 1 4 5 trisphosphate c6h9o15p3 in the cytosol. D-Myo-Inositol 1, 3, 4, 5-Tetrakisphosphate 3-Phosphohydrolase, encoded by Minpp1.
- atp c10h12n5o13p3 + 1d myo inositol 1 4 5 trisphosphate c6h9o15p3 → H+ + adp c10h12n5o10p2 + 1d myo inositol 1 3 4 5 tetrakisphosphate c6h8o18p4 in the cytosol. inositol-1,4,5-trisphosphate 3-kinase, encoded by Itpka or Itpkc or Itpkb.
- h2o + 1d myo inositol 1 3 4 5 tetrakisphosphate c6h8o18p4 → phosphate + 1d-myo-inositol 1,3,4-trisphosphate in the cytosol. inositol-1,3,4,5-trisphosphate 5-phosphatase, encoded by Inpp5d or Synj1 or Inppl1 or Inpp5j or Synj1 or Inpp5j or Inpp5b or Inpp5e or Inpp5a.
- atp c10h12n5o13p3 + 1d-myo-inositol 1,3,4-trisphosphate → H+ + adp c10h12n5o10p2 + 1d myo inositol 1 3 4 5 tetrakisphosphate c6h8o18p4 in the cytosol. ATP:1D-Myo-Inositol-1, 3, 4-Trisphosphate 5-Phosphotransferase, encoded by Itpk1.
- h2o + 1d-myo-inositol 1,3,4-trisphosphate → phosphate + 1d-myo-inositol 3,4-bisphosphate in the cytosol. inositol-1,3,4-trisphosphate 1-phosphatase (EC 3.1.3.57), encoded by LOC100755639 or Inpp1.
- h2o + 1d-myo-inositol 3,4-bisphosphate → phosphate + 1d-myo-inositol 3-phosphate(2-) in the cytosol. inositol-3,4-bisphosphate 4-phosphatase (EC 3.1.3.66), encoded by Inpp4a or Inpp4b.
- h2o + 1d myo inositol 1 4 5 trisphosphate c6h9o15p3 → phosphate + 1d-myo-inositol 1,4-bisphosphate in the cytosol. inositol-1,4,5-trisphosphate 5-phosphatase, encoded by Inpp5d or Synj1 or Inppl1 or Inpp5j or Synj1 or Inpp5j or Inpp5b or Inpp5e or Inpp5a.
- h2o + 1-phosphatidyl-1d-myo-inositol 5-phosphate(3-) → phosphate + 1-phosphatidyl-1d-myo-inositol(1-) in the cytosol. Phosphatidylinositol-3, 4, 5-Trisphosphate 3-Phosphatase, encoded by LOC100753123 or Pten.
- h2o + 1-phosphatidyl-1d-myo-inositol(1-) → H+ + Diacylglycerol + 1d-myo-inositol 1-phosphate(2-) in the cytosol. phosphatidylinositol phospholipase C, encoded by Plcb1 or Plcg2 or Plch1 or Plcd3 or Plcz1 or Plcd4 or Plch2 or Plcg1 or Plce1 or Plcxd2 or Plcb4 or Plcb3 or Plcl1 or Plcb2 or Plcd1.
- atp c10h12n5o13p3 + Phytic acid → H+ + adp c10h12n5o10p2 + 5 diphosphoinositol pentakisphosphate c6h6o27p7 in the cytosol. ATP:1D-Myo-Inositol-Hexakisphosphate 5-Phosphotransferase, encoded by Ip6k2 or Ppip5k2 or Ip6k3 or Ppip5k1 or Ip6k1.
- h2o + 5 diphosphoinositol pentakisphosphate c6h6o27p7 → phosphate + Phytic acid in the cytosol. 5-diphosphoinositol-1,2,3,4,6-pentakisphosphate diphosphohydrolase (EC 3.6.1.52), encoded by LOC100758392 or Nudt4 or LOC103158569 or Ip6k3 or Ip6k1.
- h2o + Phytic acid → H+ + phosphate + myo-inositol 1,3,4,5,6-pentakisphosphate(10-) in the cytosol. inositol-1,2,3,4,5,6-hexaphosphate 2-phosphatase, encoded by Minpp1.
- atp c10h12n5o13p3 + myo-inositol 1,3,4,5,6-pentakisphosphate(10-) → adp c10h12n5o10p2 + Phytic acid in the cytosol. inositol-1,3,4,5,6-pentakisphosphate 2-kinase, encoded by Ippk.
- h2o + Phytic acid → H+ + phosphate + myo-inositol 1,3,4,5,6-pentakisphosphate(10-) in the cytosol. diphosphoinositol-1,3,4,6-tetrakisphosphate diphosphohydrolase, encoded by Ip6k3 or Ip6k1 or LOC100758392 or Nudt4 or LOC103158569.
- atp c10h12n5o13p3 + Phytic acid → H+ + adp c10h12n5o10p2 + 5 diphosphoinositol pentakisphosphate c6h6o27p7 in the nucleus. inositol hexakisphosphate kinase, nuclear (EC 2.7.4.21), encoded by Ip6k2 or Ip6k3 or Ip6k1.
- h2o + 5 diphosphoinositol pentakisphosphate c6h6o27p7 → phosphate + Phytic acid in the nucleus. 5-diphosphoinositol-1,2,3,4,6-pentakisphosphate diphosphohydrolase, nuclear (EC 3.6.1.52), encoded by Ip6k2 or Ip6k1 or Ip6k3 or Nudt4 or LOC100758392 or LOC103158569.
- h2o + Phytic acid → H+ + phosphate + myo-inositol 1,3,4,5,6-pentakisphosphate(10-) in the nucleus. diphosphoinositol-1,3,4,6-tetrakisphosphate diphosphohydrolase, nucleus, encoded by Ip6k3 or Ip6k2 or Ip6k1 or LOC100758392 or LOC103158569.
- h2o + 1-phosphatidyl-1d-myo-inositol 3,4,5-trisphosphate(7-) → phosphate + phosphatidylinositol 4,5-bisphosphate in the cytosol. phosphatidylinositol-3,4,5-trisphosphate 3-phosphatase, encoded by Pten or LOC100753123.
- atp c10h12n5o13p3 + phosphatidylinositol 4,5-bisphosphate → H+ + adp c10h12n5o10p2 + 1-phosphatidyl-1d-myo-inositol 3,4,5-trisphosphate(7-) in the cytosol. phosphatidylinositol 4,5-bisphosphate 3-kinase, encoded by (Pik3ca or Pik3cb or Pik3cd) and (Pik3r1 or Pik3r2 or LOC100774067).
- h2o + 1-phosphatidyl-1d-myo-inositol 3,4,5-trisphosphate(7-) → phosphate + 1-phosphatidyl-1d-myo-inositol 3,4-bisphosphate(5-) in the cytosol. phosphatidylinositol-3,4,5-trisphosphate 5-phosphatase, encoded by Inpp5b or Inpp5j or Inpp5d or Inppl1 or Synj2 or Inpp5e or Synj1 or Inpp5j or Synj1 or Inpp5a.
- h2o + phosphatidylinositol 4,5-bisphosphate → phosphate + 1-phosphatidyl-1d-myo-inositol 5-phosphate(3-) in the cytosol. phosphatidylinositol-4,5-bisphosphate 4-phosphatase, encoded by Pip4p1 or Pip4p2.
- atp c10h12n5o13p3 + 1-phosphatidyl-1d-myo-inositol 5-phosphate(3-) → H+ + adp c10h12n5o10p2 + phosphatidylinositol 4,5-bisphosphate in the cytosol. phosphatidylinositol-5-phosphate 4-kinase, encoded by Pip4k2c or Pip4k2a or Pip4k2b.
- h2o + phosphatidylinositol 4,5-bisphosphate → phosphate + 1-phosphatidyl-1d-myo-inositol 4-phosphate(3-) in the cytosol. phosphatidylinositol-4,5-bisphosphate 5-phosphatase, encoded by Inpp5b or Synj1 or Inpp5e or Inpp5j or Inpp5k or Synj2 or Ocrl.
- h2o + phosphatidylinositol 4,5-bisphosphate → H+ + Diacylglycerol + 1d myo inositol 1 4 5 trisphosphate c6h9o15p3 in the cytosol. phosphatidylinositol 4,5-bisphosphate phospholipase C, encoded by Plcz1 or Plcd3 or Plcxd2 or Plch1 or Plce1 or Plcg2 or Plcb4 or Plcb1 or Plcb3 or Plcg1 or Plcl1 or Plcd4 or Plcb2 or Plch2 or Plcd1.
- h2o + 1-phosphatidyl-1d-myo-inositol 3,4,5-trisphosphate(7-) → phosphate + phosphatidylinositol 4,5-bisphosphate in the nucleus. phosphatidylinositol-3,4,5-trisphosphate 3-phosphatase, nuclear, encoded by Pten.
- atp c10h12n5o13p3 + phosphatidylinositol 4,5-bisphosphate → H+ + adp c10h12n5o10p2 + 1-phosphatidyl-1d-myo-inositol 3,4,5-trisphosphate(7-) in the nucleus. phosphatidylinositol 4,5-bisphosphate 3-kinase, nuclear, no gene assigned.
- h2o + 1-phosphatidyl-1d-myo-inositol 3,4-bisphosphate(5-) → phosphate + 1-phosphatidyl-1d-myo-inositol 4-phosphate(3-) in the nucleus. phosphatidylinositol-3,4-bisphosphate 3-phosphatase, nuclear, encoded by Pten.
- atp c10h12n5o13p3 + 1-phosphatidyl-1d-myo-inositol 4-phosphate(3-) → H+ + adp c10h12n5o10p2 + 1-phosphatidyl-1d-myo-inositol 3,4-bisphosphate(5-) in the nucleus. phosphatidylinositol 4-phosphate 3-kinase, nuclear, no gene assigned.